Organism: Escherichia coli (strain B / BL21-DE3)
Category: Metabolite Pathway / Metabolic
Propagated by homology from SMP0641429

Summary
Phospholipids are membrane components in E. coli. The major phospholipids of E. coli are phosphatidylethanolamine, phosphatidylglycerol, and cardiolipin. All phospholipids contain sn-glycerol-3-phosphate esterified with fatty acids at the sn-1 and sn-2 positions. The reaction starts from a glycerone phosphate (dihydroxyacetone phosphate) produced in glycolysis. The glycerone phosphate is transformed into an sn-glycerol 3-phosphate (glycerol 3 phosphate) by NADPH-driven glycerol-3-phosphate dehydrogenase. sn-Glycerol 3-phosphate is transformed to a 1-acyl-sn-glycerol 3-phosphate (lysophosphatidic acid). This can be achieved by an sn-glycerol-3-phosphate acyltransferase that interacts either with a long-chain acyl-CoA or with an acyl-[acp]. The 1-acyl-sn-glycerol 3-phosphate is transformed into a 1,2-diacyl-sn-glycerol 3-phosphate (phosphatidic acid) through a 1-acylglycerol-3-phosphate O-acyltransferase. This compound is then converted into a CPD-diacylglycerol through a CTP phosphatidate cytididyltransferase. CPD-diacylglycerol can be transformed either into an L-1-phosphatidylserine or an L-1-phosphatidylglycerol-phosphate through a phosphatidylserine synthase or a phosphatidylglycerophosphate synthase, respectively. The L-1-phosphatidylserine transforms into L-1-phosphatidylethanolamine through a phosphatidylserine decarboxylase. On the other hand, L-1-phosphatidylglycerol-phosphate gets transformed into an L-1-phosphatidyl-glycerol through a phosphatidylglycerophosphatase. These 2 products combine to produce a cardiolipin and an ethanolamine. The L-1 phosphatidyl-glycerol can also interact with cardiolipin synthase resulting in a glycerol and a cardiolipin.

Pathway: Cardiolipin Biosynthesis CL(16:0/16:1(9Z)/16:1(9Z)/14:0) (SMP0671148)